One subsystem of GCF_902166105.1 (pascalaldo/bigg_models_data), a genome-scale metabolic model of an organism or community that the file does not name: 6 reactions and 24 genes.
The model file names no subsystems; reactions are grouped by the subsystem or pathway that their identifiers have in BiGG, VMH, KEGG or MetaCyc, so a group may be only a fragment of its pathway.

1. CELLBpts_2
   Cellobiose [extracellular space] + 2 H+ [cytosol] + Phosphoenolpyruvate [cytosol] -> Cellobiose 6 phosphate C12H21O14P [cytosol] + Pyruvate [cytosol]
   Genes: CLOINNGCF_902166105_14385 or (CLOINNGCF_902166105_07585 and CLOINNGCF_902166105_18140) or (CLOINNGCF_902166105_04045 and CLOINNGCF_902166105_10605 and CLOINNGCF_902166105_10645) or (CLOINNGCF_902166105_04045 and CLOINNGCF_902166105_21710 and CLOINNGCF_902166105_21715) or (CLOINNGCF_902166105_06560 and CLOINNGCF_902166105_14375 and CLOINNGCF_902166105_14385)

2. DACHpts
   Diacetylchitobiose [extracellular space] + Phosphoenolpyruvate [cytosol] -> Diacetylchitobiose-6-phosphate [cytosol] + Pyruvate [cytosol]
   Genes: CLOINNGCF_902166105_20960 and CLOINNGCF_902166105_20965 and CLOINNGCF_902166105_20970

3. FUCpts
   L-fuculose [extracellular space] + Phosphoenolpyruvate [cytosol] -> L-Fuculose 1-phosphate [cytosol] + Pyruvate [cytosol]

4. GLCADpts
   Alpha D-glucose [extracellular space] + Phosphoenolpyruvate [cytosol] -> Alpha-D-glucose 6 phosphate [cytosol] + Pyruvate [cytosol]
   Genes: CLOINNGCF_902166105_03015 or CLOINNGCF_902166105_05050 or CLOINNGCF_902166105_05065 or CLOINNGCF_902166105_10335 or (CLOINNGCF_902166105_03025 and CLOINNGCF_902166105_18895)

5. D-sorbitol transport via PEP:Pyr PTS
   Phosphoenolpyruvate [cytosol] + D-Sorbitol [extracellular space] -> Pyruvate [cytosol] + D-Sorbitol 6-phosphate [cytosol]
   Genes: CLOINNGCF_902166105_13500 or CLOINNGCF_902166105_13530 or (CLOINNGCF_902166105_05580 and CLOINNGCF_902166105_12265)

6. TGTpts
   Phosphoenolpyruvate [cytosol] + Tagatose [extracellular space] -> Pyruvate [cytosol] + D-Tagatose 6-phosphate [cytosol]
   Genes: CLOINNGCF_902166105_11520

Genes: CLOINNGCF_902166105_14385, CLOINNGCF_902166105_07585, CLOINNGCF_902166105_18140, CLOINNGCF_902166105_04045, CLOINNGCF_902166105_10605, CLOINNGCF_902166105_10645, CLOINNGCF_902166105_21710, CLOINNGCF_902166105_21715, CLOINNGCF_902166105_06560, CLOINNGCF_902166105_14375, CLOINNGCF_902166105_20960, CLOINNGCF_902166105_20965, CLOINNGCF_902166105_20970, CLOINNGCF_902166105_03015, CLOINNGCF_902166105_05050, CLOINNGCF_902166105_05065, CLOINNGCF_902166105_10335, CLOINNGCF_902166105_03025, CLOINNGCF_902166105_18895, CLOINNGCF_902166105_13500, CLOINNGCF_902166105_13530, CLOINNGCF_902166105_05580, CLOINNGCF_902166105_12265, CLOINNGCF_902166105_11520

Subsystem: PEP-dependent transporter